One subsystem of HeriocheirGB1 (maureencarey/paradigm), a genome-scale metabolic model of an organism or community that the file does not name: 5 reactions and 2 genes.
The model file names no subsystems; reactions are grouped by the subsystem or pathway that their identifiers have in BiGG, VMH, KEGG or MetaCyc, so a group may be only a fragment of its pathway.

1. Phosphoglycerate mutase, EC 5.4.2.11, 5.4.2.12, 5.4.2.1
   D-Glycerate 2-phosphate → 3-Phospho-D-glycerate  (cytosol)
   Genes: HERIO_1909-t39_1-p1

2. Diphosphoglyceromutase, EC 5.4.2.4
   3-Phospho-D-glyceroyl phosphate → 2 3 Disphospho D glycerate + H+  (cytosol)
   Genes: HERIO_1909-t39_1-p1

3. Glycolysis / Glyconeogenesis EC:2.7.1.1
   D-Glucose + ITP → D-Glucose 6-phosphate + H+ + IDP  (cytosol)

4. Glucose-6-phosphate isomerase, EC 5.3.1.9
   D-Glucose 6-phosphate → D-Fructose 6-phosphate  (cytosol)
   Genes: HERIO_2707-t39_1-p1

5. Triose-phosphate isomerase, EC 5.3.1.1
   Dihydroxyacetone phosphate ⇌ Glyceraldehyde 3-phosphate  (cytosol)

Genes: HERIO_1909-t39_1-p1, HERIO_2707-t39_1-p1

Subsystem: Glycolysis / Gluconeogenesis